Nicotinate and nicotinamide metabolism in Arcanobacterium haemolyticum (strain ATCC 9345 / DSM 20595 / NBRC 15585 / NCTC 8452 / 11018)
Subsystem of Path2Models BMID000000141523, a genome-scale metabolic model of Arcanobacterium haemolyticum (strain ATCC 9345 / DSM 20595 / NBRC 15585 / NCTC 8452 / 11018). It holds 21 reactions and 21 genes.
The model assigns no subsystems; reactions are grouped by the KEGG pathway of their KEGG reaction, so a group may be only a fragment of its pathway. Arrows are two-way because the pipeline did not curate directions.

- H(+) + hydrogen peroxide + Iminoaspartate ⇌ dioxygen + L-aspartate(1-) in the intracellular. L-aspartate:oxygen oxidoreductase (EC 1.4.3.16), encoded by MetaCyc_GI54_1374_MONOMER. KEGG R00481.
- Iminoaspartate + glycerone phosphate ⇌ 2 H2O + quinolinate(2-) + phosphate in the intracellular. glycerone phosphate:iminosuccinate alkyltransferase (cyclizing) (EC 2.5.1.72), no gene assigned. KEGG R04292.
- 2 H(+) + 5-phosphoribosyl diphosphate + quinolinate(2-) ⇌ diphosphate(3-) + CO(2) + nicotinate beta-D-ribonucleotide in the intracellular. Nicotinate-nucleotide:pyrophosphate phosphoribosyltransferase (carboxylating) (EC 2.4.2.19), no gene assigned. KEGG R03348.
- H2O + deamido-NAD(2-) ⇌ 2 H(+) + AMP + nicotinate beta-D-ribonucleotide in the intracellular. Deamino-NAD+ nucleotidohydrolase (EC 3.6.1.22, 3.6.1.9), encoded by Arch_0392. KEGG R03004.
- nicotinate beta-D-ribonucleotide + H2O ⇌ beta-D-ribosylnicotinate + phosphate in the intracellular. Nicotinate D-ribonucleotide phosphohydrolase (EC 3.1.3.5), encoded by Arch_0203. KEGG R03346.
- H(+) + nicotinate + alpha-D-ribose 1-phosphate(2-) ⇌ beta-D-ribosylnicotinate + phosphate in the intracellular. Nicotinate D-ribonucleoside:orthophosphate ribosyltransferase (EC 2.4.2.1), encoded by Arch_1005 or Arch_1262. KEGG R02295.
- H(+) + nicotinate beta-D-ribonucleotide + ATP ⇌ diphosphate(3-) + deamido-NAD(2-) in the intracellular. ATP:nicotinamide-nucleotide adenylyltransferase (EC 2.7.7.1, 2.7.7.18), encoded by Arch_1066 or MetaCyc_GI54_1105_MONOMER. KEGG R03005.
- H(+) + diphosphate(3-) + AMP + NAD(+) ⇌ NH4(+) + ATP + deamido-NAD(2-) in the intracellular. deamido-NAD+:ammonia ligase (AMP-forming) (EC 6.3.1.5, 6.3.5.1), encoded by Arch_1125 or MetaCyc_GI54_1168_MONOMER. KEGG R00189.
- H2O + ATP + deamido-NAD(2-) + L-glutamine zwitterion ⇌ H(+) + diphosphate(3-) + AMP + NAD(+) + L-glutamate in the intracellular. Deamido-NAD+:L-glutamine amido-ligase (AMP-forming) (EC 6.3.1.5, 6.3.5.1), encoded by Arch_1125 or MetaCyc_GI54_1168_MONOMER. KEGG R00257.
- H2O + NAD(+) ⇌ 2 H(+) + AMP + beta-nicotinamide D-ribonucleotide in the intracellular. NAD+ phosphohydrolase (EC 3.6.1.22, 3.6.1.9, 6.5.1.2), encoded by Arch_0392 or MetaCyc_GI54_793_MONOMER. KEGG R00103.
- H(+) + ATP + beta-nicotinamide D-ribonucleotide ⇌ diphosphate(3-) + NAD(+) in the intracellular. ATP:nicotinamide-nucleotide adenylyltransferase (EC 2.7.7.1, 2.7.7.18), encoded by Arch_1066. KEGG R00137.
- H(+) + NADP(+) + ADP ⇌ ATP + NAD(+) in the intracellular. ATP:NAD+ 2'-phosphotransferase (EC 2.7.1.23), encoded by Arch_0945 or Arch_0993 or Arch_0994 or MetaCyc_GI54_979_MONOMER. KEGG R00104.
- NADPH + NAD(+) ⇌ NADH(2-) + NADP(+) in the intracellular. NADPH:NAD+ oxidoreductase (EC 1.6.1.1, 1.6.1.2), encoded by Arch_0993 or Arch_0994 or Arch_0945 or MetaCyc_GI54_1031_MONOMER or MetaCyc_GI54_1030_MONOMER. KEGG R00112.
- H2O + NADP(+) ⇌ NAD(+) + phosphate in the intracellular. NADP+ 2'-phosphohydrolase (EC 3.1.3.-), no gene assigned. KEGG R00118.
- H2O + NAD(+) ⇌ H(+) + nicotinamide + ADP-D-ribose in the intracellular. NAD nucleosidase, mitochondrial (EC 3.2.2.5, 3.2.2.6, 3.5.1.-), no gene assigned. KEGG R00102.
- H(+) + nicotinamide + alpha-D-ribose 1-phosphate(2-) ⇌ beta-nicotinamide D-riboside + phosphate in the intracellular. N-Ribosylnicotinamide:orthophosphate ribosyltransferase (EC 2.4.2.1), encoded by Arch_1005 or Arch_1262. KEGG R02294.
- H2O + beta-nicotinamide D-ribonucleotide ⇌ beta-nicotinamide D-riboside + phosphate in the intracellular. Nicotinamide ribonucleotide phosphohydrolase (EC 3.1.3.5), encoded by Arch_0203 or MetaCyc_GI54_207_MONOMER. KEGG R02323.
- H2O + nicotinamide ⇌ NH4(+) + nicotinate in the intracellular. Nicotinamide amidohydrolase (EC 3.5.1.19), encoded by MetaCyc_GI54_431_MONOMER. KEGG R01268.
- H(+) + nicotinate + 5-phosphoribosyl diphosphate ⇌ diphosphate(3-) + nicotinate beta-D-ribonucleotide in the intracellular. Nicotinate D-ribonucleotide:diphosphate phosphoribosyltransferase (EC 2.4.2.11), encoded by Arch_1116 or MetaCyc_GI54_1159_MONOMER. KEGG R01724.
- H2O + beta-nicotinamide D-ribonucleotide ⇌ NH4(+) + nicotinate beta-D-ribonucleotide in the intracellular. Nicotinamide-D-ribonucleotide amidohydrolase (EC 3.5.1.42), encoded by MetaCyc_GI54_667_MONOMER. KEGG R02322.
- H2O + beta-nicotinamide D-ribonucleotide ⇌ H(+) + nicotinamide + D-ribose 5-phosphate in the intracellular. Nicotinamide D-ribonucleotide phosphoribohydrolase (EC 3.2.2.14), no gene assigned. KEGG R01270.